AGORA2 Salmonella enterica subsp enterica serovar Paratyphi A str JX05 19: Vitamin B12 metabolism
Organism: Salmonella enterica subsp enterica serovar Paratyphi A str JX05 19
36 reactions and 29 genes.

1. Cobinamide adenyltransferase, EC 2.5.1.17
   ATP + Cobinamide + H+ ⇌ Adenosyl cobinamide + triphosphate(5-)  (cytosol)
   Genes: JXSPA_RS12055

2. Adenosyl cobinamide kinase, EC 2.7.1.156
   Adenosyl cobinamide + ATP → Adenosyl cobinamide phosphate + ADP + H+  (cytosol)
   Genes: JXSPA_RS10710

3. Adenosyl cobinamide phosphate guanyltransferase, EC 2.7.1.156
   Adenosyl cobinamide phosphate + GTP + H+ → Adenosine-GDP-cobinamide + Diphosphate  (cytosol)
   Genes: 1072570.3.837_35.peg

4. Adenosylcobalamin 5-phosphate synthase, EC 3.1.3.73
   Adenosine-GDP-cobinamide + N1-(alpha-D-ribosyl)-5,6-dimethylbenzimidazole → Adenosylcobalamin + GMP + H+  (cytosol)
   Genes: 1072570.3.838_37.peg

5. Adenosyl cobinamide kinase (GTP), EC 2.7.1.156
   Adenosyl cobinamide + GTP → Adenosyl cobinamide phosphate + GDP + H+  (cytosol)
   Genes: JXSPA_RS10710

6. NADH cobIIalamin oxidoreductase, EC 1.16.1.4
   2 Cob(I)alamin + H+ + NAD+ ⇌ 2 Cob(II)alamin + NADH  (cytosol)
   Genes: JXSPA_RS10555

7. precorrin-3B C17-methyltransferase, EC 2.1.1.131
   S-Adenosyl-L-methionine + cobalt-precorrin 3 → S-Adenosyl-L-homocysteine + cobalt-precorrin 4  (cytosol)
   Genes: 1072570.3.826_9.peg or 1072570.3.827_9.peg

8. S adenosyl L methionine precorrin 1 C methyltransferase
   S-Adenosyl-L-methionine + Precorrin 1 ⇌ S-Adenosyl-L-homocysteine + dihydrosirohydrochlorin  (cytosol)
   Genes: JXSPA_RS22015

9. S adenosyl L methionine uroporphyrinogen III C methyltransferase
   S-Adenosyl-L-methionine + Uroporphyrinogen III ⇌ S-Adenosyl-L-homocysteine + H+ + Precorrin 1  (cytosol)
   Genes: JXSPA_RS22015

10. precorrin-2 C20-methyltransferase, EC 2.1.1.130
   S-Adenosyl-L-methionine + dihydrosirohydrochlorin → S-Adenosyl-L-homocysteine + H+ + Precorrin 3 A  (cytosol)
   Genes: 1072570.3.830.peg

11. sirohydrochlorin dehydrogenase (NAD), EC 1.3.1.76, 2.1.1.107
   dihydrosirohydrochlorin + NAD+ → H+ + NADH + sirohydrochlorin  (cytosol)
   Genes: 1072570.3.3481_1_2.peg or 1072570.3.3481_1_2.peg

12. sirohydrochlorin cobaltochelatase, irreversible, EC 4.99.1.3
   Co2+ + sirohydrochlorin → cobalt-precorrin 2 + H+  (cytosol)
   Genes: 1072570.3.829_3.peg

13. sirohydrochlorin ferrochelatase, EC 2.1.1.107, 1.3.1.76, 4.99.1.4
   Fe2+ + sirohydrochlorin → 3 H+ + Siroheme  (cytosol)
   Genes: JXSPA_RS22015 or JXSPA_RS10680

14. precorrin-4 C11-methyltransferase, EC 2.1.1.133
   S-Adenosyl-L-methionine + cobalt-precorrin 4 → S-Adenosyl-L-homocysteine + cobalt-precorrin 5 + H+  (cytosol)

15. precorrin-5 C1-methyltransferase, EC 2.1.1.-
   S-Adenosyl-L-methionine + cobalt-precorrin 5 + H2O → Acetaldehyde + S-Adenosyl-L-homocysteine + cobalt-precorrin 6 + H+  (cytosol)

16. precorrin-6A reductase, EC 1.3.1.54
   cobalt-precorrin 6 + H+ + NADPH → cobalt-dihydro-precorrin 6 + NADP+  (cytosol)
   Genes: 1072570.3.828_15.peg

17. precorrin-6Y C5,15-methyltransferase (decarboxylating), EC 2.1.1.132
   2 S-Adenosyl-L-methionine + cobalt-dihydro-precorrin 6 → 2 S-Adenosyl-L-homocysteine + CO2 + cobalt-precorrin 8 + H+  (cytosol)
   Genes: 1072570.3.823_21.peg

18. precorrin-8X methylmutase, EC 5.4.1.2
   cobalt-precorrin 8 ⇌ Cobyrinate  (cytosol)
   Genes: 1072570.3.821_24.peg

19. Cob(II)yrinate a,c-diamide synthase (glutamine-hydrolysing), EC 6.3.1.-
   2 ATP + Cobyrinate + 2 L-glutamine + H2O → 2 ADP + Cob(II)yrinate a,c diamide + 2 L-glutamate + H+ + Diphosphate  (cytosol)
   Genes: 1072570.3.819_27.peg

20. cob(II)yrinic acid a,c-diamide reductase, EC 1.16.8.1
   2 Cob(II)yrinate a,c diamide + NADH → 2 Cob(I)yrinate a,c diamide + H+ + NAD+  (cytosol)

21. cob(I)yrinic acid a,c-diamide adenosyltransferase, EC 2.5.1.17
   ATP + Cob(I)yrinate a,c diamide + H+ → Adenosyl cobyrinate diamide + triphosphate(5-)  (cytosol)
   Genes: 1072570.3.1164_29.peg or 1072570.3.804_31.peg

22. adenosylcobyric acid synthase (glutamine-hydrolysing), EC 6.3.5.10
   Adenosyl cobyrinate diamide + 4 ATP + 4 L-glutamine + 4 H2O → adenosyl-cobyric acid + 4 ADP + 4 L-glutamate + 4 H+ + 4 phosphate  (cytosol)
   Genes: 1072570.3.835.peg or 1072570.3.836.peg

23. adenosylcobinamide-phosphate synthase, EC 6.3.1.10
   adenosyl-cobyric acid + 1-Aminopropan-2-ol + ATP → Adenosyl cobinamide + ADP + H+ + phosphate  (cytosol)
   Genes: 1072570.3.1689.peg

24. adenosylcobinamide-phosphate synthase, EC 6.3.1.10
   adenosyl-cobyric acid + D-1-Aminopropan-2-ol O-phosphate + ATP → Adenosyl cobinamide phosphate + ADP + H+ + phosphate  (cytosol)
   Genes: 1072570.3.820_33.peg

25. Precorrin-5 C1-methyltransferase, step 2
   S-Adenosyl-L-methionine + Cobalt-precorrin-5b → S-Adenosyl-L-homocysteine + cobalt-precorrin 6  (cytosol)
   Genes: 1072570.3.822_13.peg

26. Oxygen Independent coproporphyrinogen-III oxidase, EC 1.3.99.22
   2 S-Adenosyl-L-methionine + Coproporphyrinogen III → 2 CO2 + 2 5-Deoxyadenosine + 2 L-methionine + Protoporphyrinogen IX  (cytosol)
   Genes: JXSPA_RS24180

27. protoporphyrinogen oxidase (anaerobic), EC 1.3.3.4
   3 Fumarate + Protoporphyrinogen IX → Protoporphyrin + 3 Succinate  (cytosol)
   Genes: JXSPA_RS24115

28. L threonine kinase, EC 2.7.1.177
   ATP + L-threonine → ADP + H+ + L-Threonine O-3-phosphate  (cytosol)

29. threonine-phosphate decarboxylase, EC 4.1.1.81
   H+ + L-Threonine O-3-phosphate → D-1-Aminopropan-2-ol O-phosphate + CO2  (cytosol)
   Genes: 1072570.3.2159.peg

30. precorrin-3B C17-methyltransferase, EC 2.1.1.131
   S-Adenosyl-L-methionine + Precorrin 3B → S-Adenosyl-L-homocysteine + 3 H+ + Precorrin 4  (cytosol)
   Genes: 1072570.3.826_9.peg or 1072570.3.827_9.peg

31. precorrin-4 C11-methyltransferase, EC 2.1.1.133
   S-Adenosyl-L-methionine + Precorrin 4 → S-Adenosyl-L-homocysteine + H+ + Precorrin 5  (cytosol)
   Genes: 1072570.3.825.peg

32. precorrin-6A reductase, EC 1.3.1.54
   H+ + NADPH + Precorrin 6A → NADP+ + Precorrin 6B  (cytosol)
   Genes: 1072570.3.828_15.peg

33. precorrin-6Y C5,15-methyltransferase (decarboxylating), EC 2.1.1.132
   2 S-Adenosyl-L-methionine + Precorrin 6B → 2 S-Adenosyl-L-homocysteine + CO2 + 2 H+ + Precorrin 8  (cytosol)
   Genes: 1072570.3.824_17.peg

34. precorrin-8X methylmutase, EC 5.4.1.2
   H+ + Precorrin 8 → Hydrogenobyrinate  (cytosol)
   Genes: 1072570.3.821_24.peg

35. Hydrogenobyrinate  <=> Hydrogenobyrinate a,c diamide, EC 6.3.5.9, 6.3.5.11
   2 ATP + 2 L-glutamine + H2O + Hydrogenobyrinate → 2 ADP + 2 L-glutamate + H+ + Hydrogenobyrinate a,c diamide + Diphosphate  (cytosol)
   Genes: 1072570.3.819_27.peg

36. alpha-ribazole 5-phosphate phosphatase, EC 3.1.3.-
   N1-(5-Phospho-alpha-D-ribosyl)-5,6-dimethylbenzimidazole + H2O → phosphate + N1-(alpha-D-ribosyl)-5,6-dimethylbenzimidazole  (cytosol)
   Genes: JXSPA_RS16275

Genes: 1072570.3.837_35.peg, 1072570.3.1689.peg, 1072570.3.820_33.peg, 1072570.3.835.peg, 1072570.3.836.peg, JXSPA_RS10710, 1072570.3.838_37.peg, JXSPA_RS12055, JXSPA_RS10555, 1072570.3.826_9.peg, 1072570.3.827_9.peg, 1072570.3.822_13.peg, 1072570.3.823_21.peg, 1072570.3.828_15.peg, 1072570.3.821_24.peg, JXSPA_RS24180, 1072570.3.1164_29.peg, 1072570.3.804_31.peg, 1072570.3.819_27.peg, JXSPA_RS22015, 1072570.3.825.peg, 1072570.3.830.peg, 1072570.3.824_17.peg, JXSPA_RS24115, JXSPA_RS16275, 1072570.3.829_3.peg, 1072570.3.3481_1_2.peg, JXSPA_RS10680, 1072570.3.2159.peg